# Acarbose and validamycin biosynthesis - Escherichia coli LF82
KEGG pathway elf00525
Organism: Escherichia coli LF82 (Prokaryotes > Bacteria > Enterobacteria > Escherichia)
Genes are placed on KEGG's reference pathway by orthology. The organism may not use every step.
Class: Metabolism > Biosynthesis of other secondary metabolites

## Reactions
  D-Glucose 1-phosphate => dTDP-glucose. dTTP + D-Glucose 1-phosphate <=> Diphosphate + dTDP-glucose (R02328, EC 2.7.7.24). Catalysed by glucose-1-phosphate thymidylyltransferase: rffH (LF82_1861).
  dTDP-glucose => dTDP-4-oxo-6-deoxy-D-glucose. dTDP-glucose <=> dTDP-4-oxo-6-deoxy-D-glucose + H2O (R06513, EC 4.2.1.46). Catalysed by dTDP-glucose 4,6-dehydratase: rffG (LF82_1860).
